One subsystem of Path2Models BMID000000141922, a genome-scale metabolic model of Bifidobacterium breve (strain ACS-071-V-Sch8b): 18 reactions and 19 genes.
The model assigns no subsystems; reactions are grouped by the KEGG pathway of their KEGG reaction, so a group may be only a fragment of its pathway. Arrows are two-way because the pipeline did not curate directions.

- ADP + phosphate + succinyl-CoA(5-) <=> CoA + succinate(2-) + ATP in the intracellular. Succinate:CoA ligase (ADP-forming) (EC 6.2.1.4, 6.2.1.5), encoded by HMPREF9228_0839 or HMPREF9228_0840.
- H(+) + succinate(2-) + FAD <=> H(+) + FADH2 + fumarate(2-) in the intracellular. Succinate:(acceptor) oxidoreductase (EC 1.3.5.1, 1.3.99.1), encoded by HMPREF9228_1048 or HMPREF9228_1049.
- succinyl-CoA(5-) + (S)-malate <=> (S)-malyl-CoA + succinate(2-) in the intracellular. succinyl-CoA:malate CoA-transferase (EC 2.8.3.-), encoded by HMPREF9228_0839 or HMPREF9228_0840.
- H2O + cis-aconitate(3-) <=> isocitrate(3-) in the intracellular. isocitrate hydro-lyase (cis-aconitate-forming) (EC 4.2.1.3), encoded by HMPREF9228_0679.
- CO(2) + 2-oxoglutarate + NADPH <=> NADP(+) + isocitrate(3-) in the intracellular. Isocitrate:NADP+ oxidoreductase (decarboxylating) (EC 1.1.1.42), encoded by HMPREF9228_0768.
- (6R)-5,10-methylenetetrahydrofolate + NADP(+) <=> (6R)-5,10-methenyltetrahydrofolate + NADPH in the intracellular. 5,10-methylenetetrahydrofolate:NADP+ oxidoreductase (EC 1.5.1.5), encoded by HMPREF9228_1106.
- H2O + (6R)-5,10-methenyltetrahydrofolate <=> H(+) + 10-formyltetrahydrofolate(2-) in the intracellular. 5,10-Methenyltetrahydrofolate 5-hydrolase (decyclizing) (EC 3.5.4.9, 6.3.4.3), encoded by HMPREF9228_1106.
- ATP + formate + (6S)-5,6,7,8-tetrahydrofolate <=> 10-formyltetrahydrofolate(2-) + ADP + phosphate in the intracellular. Formate:tetrahydrofolate ligase (ADP-forming) (EC 3.5.4.9, 6.3.4.3), encoded by HMPREF9228_0200 or HMPREF9228_0837 or HMPREF9228_1290.
- H2O + cis-aconitate(3-) <=> citrate in the intracellular. citrate hydro-lyase (cis-aconitate-forming) (EC 4.2.1.3, 4.2.1.4), encoded by HMPREF9228_0679.
- CoA + citrate + ATP <=> acetyl-CoA(4-) + oxaloacetate + ADP + phosphate in the intracellular. acetyl-CoA:oxaloacetate C-acetyltransferase [(pro-S)-carboxymethyl-forming, ADP-phosphorylating] (EC 2.3.3.8, 4.1.3.6), encoded by HMPREF9228_1508.
- CoA + acetyl phosphate(2-) <=> acetyl-CoA(4-) + phosphate in the intracellular. acetyl-CoA:phosphate acetyltransferase (EC 2.3.1.8), encoded by HMPREF9228_1083.
- H(+) + malonyl-CoA(5-) + ADP + phosphate <=> acetyl-CoA(4-) + ATP + bicarbonate in the intracellular. Acetyl-CoA:carbon-dioxide ligase (ADP-forming) (EC 6.4.1.2), encoded by HMPREF9228_1798.
- H(+) + CO(2) + reduced ferredoxin + acetyl-CoA(4-) <=> CoA + oxidized ferredoxin + pyruvate in the intracellular. pyruvate:ferredoxin 2-oxidoreductase (CoA-acetylating) (EC 1.2.7.-, 1.2.7.1), encoded by HMPREF9228_1065 or HMPREF9228_1194.
- 2 H(+) + CO(2) + 2 reduced ferredoxin + succinyl-CoA(5-) <=> CoA + 2 oxidized ferredoxin + 2-oxoglutarate in the intracellular. 2-oxoglutarate:ferredoxin oxidoreductase (decarboxylating) (EC 1.2.7.3), encoded by HMPREF9228_1194.
- H2O + pyruvate + ATP <=> 2 H(+) + AMP + phosphoenolpyruvate + phosphate in the intracellular. ATP:pyruvate,water phosphotransferase (EC 2.7.9.2), encoded by HMPREF9228_1101.
- H(+) + oxaloacetate + phosphate <=> CO(2) + H2O + phosphoenolpyruvate in the intracellular. phosphate:oxaloacetate carboxy-lyase (adding phosphate;phosphoenolpyruvate-forming) (EC 4.1.1.31), encoded by HMPREF9228_0044.
- acetyl phosphate(2-) + ADP <=> acetate + ATP in the intracellular. ATP:acetate phosphotransferase (EC 2.7.2.1, 2.7.2.15), encoded by HMPREF9228_1084.
- H(+) + NADH(2-) + (6R)-5,10-methylenetetrahydrofolate <=> 5-methyltetrahydrofolate(2-) + NAD(+) in the intracellular. 5-methyltetrahydrofolate:NAD+ oxidoreductase (EC 1.5.1.20), encoded by HMPREF9228_0897.

Genes: HMPREF9228_0839, HMPREF9228_0840, HMPREF9228_0679, HMPREF9228_1083, HMPREF9228_1084, HMPREF9228_0768, HMPREF9228_0044, HMPREF9228_1048, HMPREF9228_1049, HMPREF9228_0897, HMPREF9228_1106, HMPREF9228_0200, HMPREF9228_0837, HMPREF9228_1290, HMPREF9228_1798, HMPREF9228_1065, HMPREF9228_1194, HMPREF9228_1508, HMPREF9228_1101

Subsystem: Carbon fixation pathways in prokaryotes